Path2Models BMID000000141882: Phenylpropanoid biosynthesis
Organism: Bacteroides salanitronis (strain DSM 18170 / JCM 13567 / BL78)
2 reactions and 7 genes.
The model assigns no subsystems; reactions are grouped by the KEGG pathway of their KEGG reaction, so a group may be only a fragment of its pathway. Arrows are two-way because the pipeline did not curate directions.

1. beta-D-Glucosyl-2-coumarinate glucohydrolase, EC 3.2.1.21
   H2O + cis-beta-D-glucosyl-2-hydroxycinnamate <-> cis-2-coumarate + D-glucopyranose  (intracellular)
   Genes: Bacsa_0893 or Bacsa_1441 or Bacsa_1910 or Bacsa_1915 or Bacsa_2094 or Bacsa_2095 or Bacsa_2900
   KEGG R04998

2. R04999
   H2O + coumarin <-> H(+) + cis-2-coumarate  (intracellular)
   KEGG R04999